dipicolinate biosynthesis in Phytophthora infestans
Subsystem of 16bestgem Phytophthora infestans, a genome-scale metabolic model of Phytophthora infestans. It holds 3 reactions and 8 genes.

- L-aspartate 4-semialdehyde + phosphate + NADP+ <-> L-aspartyl-4-phosphate + NADPH + H+ in the cytosol. L-Aspartate-4-semialdehyde:NADP+ oxidoreductase (phosphorylating), encoded by PITG_02854T0.
- L-aspartate + ATP -> L-aspartyl-4-phosphate + ADP in the cytosol. ATP:L-aspartate 4-phosphotransferase, encoded by (PITG_00495T0) or (PITG_12514T0) or (PITG_13429T0) or (PITG_13924T0) or (PITG_02182T0 and PITG_11615T0).
- pyruvate + L-aspartate 4-semialdehyde -> (2S,4S)-4-hydroxy-2,3,4,5-tetrahydrodipicolinate + H2O + H+ in the cytosol. L-Aspartate-4-semialdehyde hydro-lyase (adding pyruvate and, encoded by PITG_05363T0.

Genes: PITG_02854T0, PITG_00495T0, PITG_12514T0, PITG_13429T0, PITG_13924T0, PITG_02182T0, PITG_11615T0, PITG_05363T0